Fructose and mannose metabolism in Staphylococcus epidermidis RP62A
Subsystem of 176279.9 (emmamglass/PATHGENN), a genome-scale metabolic model of Staphylococcus epidermidis RP62A. It holds 8 reactions and 12 genes.
The model file names no subsystems; reactions are grouped by the subsystem or pathway that their identifiers have in BiGG, VMH, KEGG or MetaCyc, so a group may be only a fragment of its pathway.
Identifiers like marf:CJ739_2575 are KEGG genes, often of other species, which seem to stand in for this genome's matching genes.

reaction | equation | compartment | EC | gene rule | PMID
beta-D-Fructan fructohydrolase | Levan + H2O <-> D-Fructose | cytosol | 3.2.1.80 | marf:CJ739_2575 | -
Protein-N(pai)-phosphohistidine:sugar N(pai)-phosphotransferase | D-Fructose + Protein N-pros-phosphohistidine <-> D-fructose-1-phosphate + Protein histidine | cytosol | 2.7.1.69 | ser:SERP0359 or ser:SERP2260 | -
D-Fructose 1-phosphate D-glyceraldehyde-3-phosphate-lyase | D-fructose-1-phosphate <-> Glycerone-phosphate + D-Glyceraldehyde | cytosol | 4.1.2.13 | ser:SERP1732 or ser:SERP2166 | -
Fructose-1-Phosphate Kinase | ATP + D-fructose-1-phosphate <-> ADP + H+ + D-fructose-1,6-bisphosphate | cytosol | 2.7.1.56 | ser:SERP0358 | -
Protein-N(pai)-phosphohistidine:sugar N(pai)-phosphotransferase | D-Mannitol + Protein N-pros-phosphohistidine <-> 1-O-phosphonato-D-mannitol + Protein histidine | cytosol | 2.7.1.69 | dat:HRM2_08670 | -
ATP:D-fructose 6-phosphotransferase | ATP + D-Fructose <-> ADP + H+ + 6-O-phosphonato-beta-D-fructofuranose | cytosol | 2.7.1.1, 2.7.1.4 | ser:SERP1494 | -
D-mannose-6-phosphate aldose-ketose-isomerase | D-mannose-6-phosphate <-> 6-O-phosphonato-beta-D-fructofuranose | cytosol | 5.3.1.8 | ser:SERP2261 or ser:SERP1752 | -
D-Allose-6-Phosphate Aldose-Ketose-Isomerase | D-Allose 6-phosphate <-> Allulose 6-phosphate | cytosol | 5.3.1.- | pcay:FRD00_24375 or twi:Thewi_0157 | -